One subsystem of Lactobacillus plantarum strain CIF17A4 (Tjmoutinho/Lactobacillus), a genome-scale metabolic model of Lactiplantibacillus plantarum: 4 reactions and 6 genes.
The model file names no subsystems; reactions are grouped by the subsystem or pathway that their identifiers have in BiGG, VMH, KEGG or MetaCyc, so a group may be only a fragment of its pathway.

1. Sedoheptulose 1,7-bisphosphate D-glyceraldehyde-3-phosphate-lyase, EC 4.1.2.-, 4.1.2.13
   Sedoheptulose 1,7-bisphosphate <=> Glycerone-phosphate + D-Erythrose4-phosphate  (cytosol)
   Genes: 1590_._342_._peg_._1391

2. D-Fructose 6-phosphate:D-glyceraldehyde-3-phosphate glycolaldehyde transferase, EC 2.2.1.1
   D-fructose-6-phosphate + Glyceraldehyde3-phosphate <=> D-Xylulose5-phosphate + D-Erythrose4-phosphate  (cytosol)
   Genes: 1590_._342_._peg_._1083 or 1590_._342_._peg_._419

3. Sedoheptulose 1,7-bisphosphate 1-phosphohydrolase, EC 3.1.3.11, 3.1.3.37
   H2O + Sedoheptulose 1,7-bisphosphate => Phosphate + Sedoheptulose7-phosphate  (cytosol)
   Genes: 1590_._342_._peg_._2254

4. D-fructose-6-phosphate D-erythrose-4-phosphate-lyase (adding phosphate; acetyl-phosphate-forming), EC 4.1.2.22
   Phosphate + D-fructose-6-phosphate => H2O + Acetylphosphate + D-Erythrose4-phosphate  (cytosol)
   Genes: 1590_._342_._peg_._1631 or 1590_._342_._peg_._406

Genes: 1590_._342_._peg_._1391, 1590_._342_._peg_._2254, 1590_._342_._peg_._1631, 1590_._342_._peg_._406, 1590_._342_._peg_._1083, 1590_._342_._peg_._419

Subsystem: Carbon fixation in photosynthetic organisms